One subsystem of 213.62 (emmamglass/PATHGENN), a genome-scale metabolic model of Helicobacter cinaedi: 14 reactions and 21 genes.
The model file names no subsystems; reactions are grouped by the subsystem or pathway that their identifiers have in BiGG, VMH, KEGG or MetaCyc, so a group may be only a fragment of its pathway.
Identifiers like cace:CACET_c32670 are KEGG genes, often of other species, which seem to stand in for this genome's matching genes.

- H2O + GTP => 8-amino-2,12,12-trihydroxy-4,4a,5a,6,9,10,11,11a,12,12a-decahydro-[1,3,2]dioxaphosphinino[4',5':5,6]pyrano[3,2-g]pteridine 2-oxide + PPi + H+ in the cytosol. Molybdenum Cofactor Biosynthesis Protein 1 (EC 4.1.99.18), encoded by cace:CACET_c32670 or bsto:C0V70_17775 or dto:TOL2_C35190 or hcp:HCN_0751 or hcv:FTV88_2809 or apr:Apre_1440 or mag:amb0070 or ahs:AHALO_2565 or hcp:HCN_0075 or bok:DM82_5620.
- L-Glutamine + Chorismate <=> ADC + L-Glutamate in the cytosol. Aminodeoxychorismate Synthase (EC 2.6.1.85), encoded by hcp:HCN_0583 or hcp:HCN_0584.
- Dihydropteroate + ATP + L-Glutamate => Dihydrofolate + ADP + Phosphate + H+ in the cytosol. 7,8-dihydrofolate synthetase (EC 6.3.2.12, 6.3.2.17), encoded by hcp:HCN_1306.
- ADC => ABEE + Pyruvate + H+ in the cytosol. Aminodeoxychorismate Lyase (EC 4.1.3.38), encoded by hcp:HCN_0583.
- ABEE + 2-Amino-4-hydroxy-6-hydroxymethyl-7-8-dihydropteridinediphosphate => PPi + Dihydropteroate in the cytosol. (2-amino-4-hydroxy-7,8-dihydropteridin-6-yl)methyl-diphosphate:4-aminobenzoate 2-amino-4-hydroxydihydropteridine-6-methenyltransferase (EC 2.5.1.15), encoded by hcp:HCN_0275.
- ABEE + 6-hydroxymethyl dihydropterin <=> H2O + Dihydropteroate in the cytosol. 2-Amino-4-hydroxy-6-hydroxymethyl-7,8-dihydropteridine:4- (EC 2.5.1.15), encoded by hcp:HCN_0275.
- H2O + GTP => Formamidopyrimidine nucleoside triphosphate + H+ in the cytosol. Gtp 8,9-Hydrolase (EC 3.5.4.16), encoded by wsu:WS2117 or hcp:HCN_0846 or hcp:HCN_0265.
- H2O + Formamidopyrimidine nucleoside triphosphate <=> 2,5-Diaminopyrimidine nucleoside triphosphate + Formate + H+ in the cytosol. Formamidopyrimidine Nucleoside Triphosphate Amidohydrolase (EC 3.5.4.16), encoded by wsu:WS2117 or hcp:HCN_0846 or hcp:HCN_0265.
- 2,5-Diaminopyrimidine nucleoside triphosphate <=> 2,5-Diamino-6-(5'-triphosphoryl-3',4'-trihydroxy-2'-oxopentyl)- amino-4-oxopyrimidine in the cytosol. 2,5-Diaminopyrimidine Nucleoside Triphosphate Mutase (EC 3.5.4.16), encoded by wsu:WS2117 or hcp:HCN_0846 or hcp:HCN_0265.
- 2,5-Diamino-6-(5'-triphosphoryl-3',4'-trihydroxy-2'-oxopentyl)- amino-4-oxopyrimidine => H2O + 7,8-Dihydroneopterin 3'-triphosphate in the cytosol. 2-Amino-4-Hydroxy-6-(Erythro-1,2,3-Trihydroxypropyl) Dihydropteridine Triphosphate Hydrolase (EC 3.5.4.16), encoded by wsu:WS2117 or hcp:HCN_0846 or hcp:HCN_0265.
- 7,8-Dihydroneopterin 3'-triphosphate + H2O => Dihydroneopterin phosphate + PPi + H+ in the cytosol. Dihydroneopterin triphosphate pyrophosphatase (EC 3.6.1.-, 3.6.1.67), encoded by xho:A9255_04410.
- 3 H2O + 7,8-Dihydroneopterin 3'-triphosphate => 3 Phosphate + 2 H+ + Dihydroneopterin in the cytosol. 2-Amino-4-Hydroxy-6-(Erythro-1,2,3-Trihydroxypropyl) Dihydropteridine Triphosphate Phosphohydrolase (Alkaline Optimum) (EC 3.1.3.1), encoded by llm:llmg_1854.
- Dihydroneopterin <=> Glycolaldehyde + 6-hydroxymethyl dihydropterin in the cytosol. Dihydroneopterin Aldolase (EC 4.1.2.25), encoded by hcp:HCN_0199.
- 6-hydroxymethyl dihydropterin + ATP <=> 2-Amino-4-hydroxy-6-hydroxymethyl-7-8-dihydropteridinediphosphate + AMP + 2 H+ in the cytosol. 2-amino-4-hydroxy-6-hydroxymethyldihydropteridine diphosphokinase (EC 2.7.6.3), encoded by hcp:HCN_2068.

Genes: cace:CACET_c32670, bsto:C0V70_17775, dto:TOL2_C35190, hcp:HCN_0751, hcv:FTV88_2809, apr:Apre_1440, mag:amb0070, ahs:AHALO_2565, hcp:HCN_0075, bok:DM82_5620, hcp:HCN_2068, hcp:HCN_1306, hcp:HCN_0199, xho:A9255_04410, hcp:HCN_0583, hcp:HCN_0584, wsu:WS2117, hcp:HCN_0846, hcp:HCN_0265, hcp:HCN_0275, llm:llmg_1854

Subsystem: Folate biosynthesis